Cardiolipin Biosynthesis CL(16:1(9Z)/20:4(5Z,8Z,11Z,14Z)/22:5(4Z,7Z,10Z,13Z,16Z)/20:4(5Z,8Z,11Z,14Z)) (SMP0093267, PW094288)

Organism: Rattus norvegicus
Category: Metabolic

Description
Cardiolipin (CL) is an important component of the inner mitochondrial membrane where it constitutes about 20% of the total lipid composition. It is essential for the optimal function of numerous enzymes that are involved in mitochondrial energy metabolism (Wikipedia). Cardiolipin biosynthesis occurs mainly in the mitochondria, but there also exists an alternative synthesis route for CDP-diacylglycerol that takes place in the endoplasmic reticulum. This second route may supplement this pathway. All membrane-localized enzymes are coloured dark green in the image. First, dihydroxyacetone phosphate (or glycerone phosphate) from glycolysis is used by the cytosolic enzyme glycerol-3-phosphate dehydrogenase [NAD(+)] to synthesize sn-glycerol 3-phosphate. Second, the mitochondrial outer membrane enzyme glycerol-3-phosphate acyltransferase esterifies an acyl-group to the sn-1 position of sn-glycerol 3-phosphate to form 1-acyl-sn-glycerol 3-phosphate (lysophosphatidic acid or LPA). Third, the enzyme 1-acyl-sn-glycerol-3-phosphate acyltransferase converts LPA into phosphatidic acid (PA or 1,2-diacyl-sn-glycerol 3-phosphate) by esterifying an acyl-group to the sn-2 position of the glycerol backbone. PA is then transferred to the inner mitochondrial membrane to continue cardiolipin synthesis. Fourth, magnesium-dependent phosphatidate cytidylyltransferase catalyzes the conversion of PA into CDP-diacylglycerol. Fifth, CDP-diacylglycerol--glycerol-3-phosphate 3-phosphatidyltransferase synthesizes phosphatidylglycerophosphate (PGP). Sixth, phosphatidylglycerophosphatase and protein-tyrosine phosphatase dephosphorylates PGP to form phosphatidylglycerol (PG). Last, cardiolipin synthase catalyzes the synthesis of cardiolipin by transferring a phosphatidyl group from a second CDP-diacylglycerol to PG. It requires a divalent metal cation cofactor.

Reactions
1. NADH + Dihydroxyacetone phosphate + Hydrogen Ion => NAD + Glycerol 3-phosphate; catalysed by Glycerol-3-phosphate dehydrogenase [NAD(+)], cytoplasmic (Gpd1l)
2. Palmitoleyl-CoA + Glycerol 3-phosphate => Coenzyme A + LPA(16:1(9Z)/0:0); catalysed by Glycerol-3-phosphate acyltransferase 2, mitochondrial (Gpat2)
3. LPA(16:1(9Z)/0:0) + Arachidonyl-CoA => Coenzyme A + PA(16:1(9Z)/20:4(5Z,8Z,11Z,14Z)); catalysed by 1-acylglycerol-3-phosphate O-acyltransferase 1
4. Transport: PA(16:1(9Z)/20:4(5Z,8Z,11Z,14Z)) [Mitochondrial Outer Membrane] => PA(16:1(9Z)/20:4(5Z,8Z,11Z,14Z)) [Mitochondrial Inner Membrane]
5. Cytidine triphosphate + PA(16:1(9Z)/20:4(5Z,8Z,11Z,14Z)) => Pyrophosphate + CDP-DG(16:1(9Z)/20:4(5Z,8Z,11Z,14Z)); catalysed by Phosphatidate cytidylyltransferase (Cds2); EC 2.7.7.41
6. CDP-DG(16:1(9Z)/20:4(5Z,8Z,11Z,14Z)) + Glycerol 3-phosphate => Cytidine monophosphate + PGP(16:1(9Z)/20:4(5Z,8Z,11Z,14Z)); catalysed by CDP-diacylglycerol--glycerol-3-phosphate 3-phosphatidyltransferase (Pgs1); EC 2.7.8.5
7. Water + PGP(16:1(9Z)/20:4(5Z,8Z,11Z,14Z)) => Phosphate + PG(16:1(9Z)/20:4(5Z,8Z,11Z,14Z)); catalysed by Phosphatidylglycerophosphatase and protein-tyrosine phosphatase 1 (Ptpmt1)
8. CDP-DG(22:5(4Z,7Z,10Z,13Z,16Z)/20:4(5Z,8Z,11Z,14Z)) + PG(16:1(9Z)/20:4(5Z,8Z,11Z,14Z)) => Cytidine monophosphate + CL(16:1(9Z)/20:4(5Z,8Z,11Z,14Z)/22:5(4Z,7Z,10Z,13Z,16Z)/20:4(5Z,8Z,11Z,14Z)); catalysed by Cardiolipin synthase (CMP-forming) (Crls1)

Linked pathways
Glycolysis via Dihydroxyacetone phosphate

Proteins
Phosphatidate cytidylyltransferase (Cds2, G3V8W2); Phosphatidylglycerophosphatase and protein-tyrosine phosphatase 1 (Ptpmt1, G3V7B6); CDP-diacylglycerol--glycerol-3-phosphate 3-phosphatidyltransferase (Pgs1, D4A5W8); Cardiolipin synthase (CMP-forming) (Crls1, Q5U2V5); Glycerol-3-phosphate dehydrogenase [NAD(+)] (Gpd1l, D3ZAP9); Glycerol-3-phosphate acyltransferase 2, mitochondrial (Gpat2, D3ZI76); 1-acylglycerol-3-phosphate O-acyltransferase 1

Metabolites
Arachidonyl-CoA; CDP-DG(16:1(9Z)/20:4(5Z,8Z,11Z,14Z)); CDP-DG(22:5(4Z,7Z,10Z,13Z,16Z)/20:4(5Z,8Z,11Z,14Z)); CL(16:1(9Z)/20:4(5Z,8Z,11Z,14Z)/22:5(4Z,7Z,10Z,13Z,16Z)/20:4(5Z,8Z,11Z,14Z)); Coenzyme A; Cytidine monophosphate; Cytidine triphosphate; Dihydroxyacetone phosphate; Glycerol 3-phosphate; Hydrogen Ion; LPA(16:1(9Z)/0:0); NAD; NADH; PA(16:1(9Z)/20:4(5Z,8Z,11Z,14Z)); PG(16:1(9Z)/20:4(5Z,8Z,11Z,14Z)); PGP(16:1(9Z)/20:4(5Z,8Z,11Z,14Z)); Palmitoleyl-CoA; Phosphate; Pyrophosphate; Water